One subsystem of Path2Models BMID000000141172, a genome-scale metabolic model of Bacillus cereus (strain AH187): 2 reactions and 3 genes.
The model assigns no subsystems; reactions are grouped by the KEGG pathway of their KEGG reaction, so a group may be only a fragment of its pathway. Arrows are two-way because the pipeline did not curate directions.

1. acetaldehyde:NAD+ oxidoreductase (CoA-acetylating), EC 1.2.1.10
   H(+) + NADH(2-) + acetyl-CoA(4-) <-> CoA + acetaldehyde + NAD(+)  (intracellular)
   Genes: BCAH187_A4504 or MetaCyc_GHXM_2351_MONOMER

2. R03966, EC 5.3.2.-, 5.3.2.6
   (3E)-2-oxohex-3-enedioate <-> (3E)-2-oxohex-3-enedioate  (intracellular)
   Genes: BCAH187_A5556

Subsystem: Dioxin degradation